Cysteine and methionine metabolism in Prevotella sp. CAG:732 (metagenomic species pangenome msp_0078)
Subsystem of Gut microbiome atlas model msp_0078, a genome-scale metabolic model of Prevotella sp. CAG:732 (metagenomic species pangenome msp_0078). It holds 21 reactions.
The model file names no subsystems; reactions are grouped by the subsystem or pathway that their identifiers have in BiGG, VMH, KEGG or MetaCyc, so a group may be only a fragment of its pathway.

- Acetyl-CoA + L-Serine → CoA + O-Acetyl-L-serine in the cytosol. serine O-acetyltransferase (EC 2.3.1.30), no gene assigned.
- H2S + O-Acetyl-L-serine → Acetate + H+ + L-Cysteine in the cytosol. O3-Acetyl-L-serine acetate-lyase (adding hydrogen sulfide) (EC 2.5.1.47, 2.5.1.65, 4.2.99.8), no gene assigned.
- H2O + L-Cysteine → NH3 + Pyruvate + H2S in the cytosol. L-Cysteine L-homocysteine-lyase (deaminating) (EC 4.1.99.1, 4.4.1.1, 4.4.1.8), no gene assigned.
- H2O + L-Cystine ⇌ NH3 + Pyruvate + Thiocysteine in the cytosol. L-Cystine Lysteine-lyase (deaminating) (EC 4.4.1.1, 4.4.1.8), no gene assigned.
- H2S + O-Acetyl-L-homoserine → Acetate + H+ + Homocysteine in the cytosol. O-Acetyl-L-homoserine acetate-lyase (adding methanethiol) (EC 2.5.1.49, 4.2.99.8, 4.2.99.10), no gene assigned.
- 5-Methyltetrahydrofolate + Homocysteine → L-Methionine + Tetrahydrofolate in the cytosol. 5-Methyltetrahydrofolate:L-homocysteine S-methyltransferase (EC 2.1.1.13, 2.1.1.14), no gene assigned.
- H2O + ATP + L-Methionine ⇌ Phosphate + PPi + S-Adenosyl-L-methionine in the cytosol. ATP:L-methione S-adenosyltransferase (EC 2.5.1.6), no gene assigned.
- S-Adenosyl-L-methionine + DNA cytosine → S-Adenosyl-homocysteine + H+ + DNA 5-methylcytosine in the cytosol. S-Adenosyl-L-methionine:DNA (cytosine-5-)-methyltransferase (EC 2.1.1.37), no gene assigned.
- H2O + S-Adenosyl-homocysteine ⇌ Adenine + S-Ribosylhomocysteine in the cytosol. S-Adenosyl-L-homocysteine homocysteinylribohydrolase (EC 3.2.2.9), no gene assigned.
- H2O + 5-Methylthioadenosine ⇌ Adenine + 5-Methylthio-D-ribose in the cytosol. Methylthioadenosine methylthioribohydrolase (EC 3.2.2.16, 3.2.2.9), no gene assigned.
- 5-Methyltetrahydropteroyltri-L-glutamate + Homocysteine → L-Methionine + Tetrahydropteroyltri-L-glutamate in the cytosol. 5-Methyltetrahydropteroyltri-L-glutamate:L-homocysteine (EC 2.1.1.14), no gene assigned.
- 2-Oxoglutarate + L-Cysteine ⇌ L-Glutamate + Mercaptopyruvate in the cytosol. L-Cysteine:2-oxoglutarate aminotransferase (EC 2.6.1.3, 2.6.1.1), no gene assigned.
- 2-Oxoglutarate + L-Cysteate ⇌ L-Glutamate + 3-Sulfopyruvate in the cytosol. L-Cysteate:2-oxoglutarate aminotransferase (EC 2.6.1.1), no gene assigned.
- L-Glutamate + 3-Sulfinopyruvate → 2-Oxoglutarate + 3-Sulfinoalanine in the cytosol. 3-Sulfino-L-alanine:2-oxoglutarate aminotransferase (EC 2.6.1.1), no gene assigned.
- L-Serine ⇌ H2O + Dehydroalanine in the cytosol. L-Serine hydro-lyase (deaminating) (EC 4.3.1.17), no gene assigned.
- Acetyl-CoA + L-Homoserine → CoA + O-Acetyl-L-homoserine in the cytosol. Acetyl-CoA:L-homoserine O-acetyltransferase (EC 2.3.1.31), no gene assigned.
- H2S2O3 + O-Acetyl-L-homoserine + trdrd → Acetate + Sulfite + Homocysteine + trdox in the cytosol. O-Acetyl-L-homoserine acetate-lyase (adding methanethiol) (EC 2.5.1.49), no gene assigned.
- Succinyl-CoA + L-Homoserine → CoA + O-Succinyl-L-homoserine in the cytosol. Succinyl-CoA:L-homoserine O-succinyltransferase (EC 2.3.1.46), no gene assigned.
- H2O + D-Cysteine → NH3 + Pyruvate + H2S in the cytosol. D-Cysteine sulfide-lyase (deaminating) (EC 4.4.1.15), no gene assigned.
- L-Methionine S-oxide + trdrd → H2O + L-Methionine + trdox in the cytosol. L-methionine:oxidized-thioredoxin S-oxidoreductase (EC 1.8.4.13, 1.8.4.14), no gene assigned.
- H2O + L-Cysteate → NH3 + Pyruvate + Sulfite in the cytosol. L-cysteate bisulfite-lyase (deaminating) (EC 4.4.1.25), no gene assigned.